Organism: Parabacteroides goldsteinii
Category: Metabolite Pathway / Metabolic
Propagated by homology from SMP0653530

## Summary
The metabolism of 1-Acyl-sn-glycero-3-phosphoethanolamine compounds represents a tightly coordinated sequence of biosynthetic and degradative processes that connect lipid metabolism with central carbon pathways such as glycolysis. The pathway typically begins with the formation of glycerol 3-phosphate, generated through the NADPH-dependent reduction of dihydroxyacetone phosphate (DHAP) by glycerol-3-phosphate dehydrogenase, linking the lipid pathway to glycolytic intermediates. This glycerol 3-phosphate then serves as a foundational scaffold for phospholipid biosynthesis. In the first acylation step, glycerol-3-phosphate acyltransferase transfers an acyl group from a corresponding acyl-CoA (such as lauroyl-, myristoyl-, or palmitoyl-CoA) to the sn-1 position, producing a lysophosphatidic acid (LysoPA) species. A second acyl chain, typically unsaturated, is added at the sn-2 position by 1-acylglycerol-3-phosphate O-acyltransferase, forming a fully acylated phosphatidic acid (PA). This PA is then activated by CDP-diglyceride synthetase using cytidine triphosphate (CTP) to yield CDP-diacylglycerol (CDP-DG), a key intermediate in the biosynthesis of phospholipids. Through the action of phosphatidylserine synthase, L-serine is incorporated to form phosphatidylserine (PS), which is subsequently decarboxylated by phosphatidylserine decarboxylase to produce phosphatidylethanolamine (PE). This PE can then undergo N-acylation of its ethanolamine headgroup, catalyzed by phospholipase A1, which transfers an additional acyl group (often saturated) from an acyl-CoA to form 1-Acyl-sn-glycero-3-phosphoethanolamine (N-acyl-PE). At this point, the N-acyl-PE molecule may function as a membrane-associated signaling or structural lipid. However, it can also be routed back into central metabolism. Glycerophosphoryl diester phosphodiesterase hydrolyzes the compound to yield 1-acyl-sn-glycerol 3-phosphate, ethanolamine, and a proton. The liberated ethanolamine is further catabolized by ethanolamine ammonia-lyase, which converts it into acetaldehyde and ammonia. Acetaldehyde is then oxidized by acetaldehyde dehydrogenase in the presence of NAD⁺ and Coenzyme A to form acetyl-CoA, a core metabolic intermediate that feeds directly into the TCA cycle or glycolysis via the acetyl-CoA.

Pathway: 2-Acyl-sn-glycero-3-phosphoglycerol (n-C12:0) metabolism (SMP0685750)